A KEGG organism pathway
Organism: Bacillus sp. N1-1 (Prokaryotes > Bacteria > Bacilli > Bacillus)
Genes are placed on KEGG's reference pathway by orthology. The organism may not use every step.
Only part of this genome's gene assignments is listed here.

[Reactions]
Succinate + Quinone => Fumarate + Hydroquinone. Quinone + Succinate <=> Hydroquinone + Fumarate (R02164, EC 1.3.5.1). Catalysed by succinate dehydrogenase flavoprotein subunit: sdhA (GNK04_15905); succinate dehydrogenase iron-sulfur subunit: sdhB (GNK04_15900).
Ubiquinone + NADH + H+ => Ubiquinol + NAD+. Ubiquinone + NADH + H+ + 4 H+ <=> Ubiquinol + NAD+ + 4 H+ (R11945, EC 7.1.1.2). Catalysed by NADH-quinone oxidoreductase subunit H: nuoH (GNK04_21505); NADH-quinone oxidoreductase subunit I: nuoI (GNK04_21500); NADH-quinone oxidoreductase subunit K: nuoK (GNK04_21490); NADH-quinone oxidoreductase subunit L: nuoL (GNK04_21485); NADH-quinone oxidoreductase subunit N: nuoN (GNK04_21475).

[Other genes on the map]
atpB (GNK04_21575): F-type H+-transporting ATPase subunit a [K02108]
atpE (GNK04_21570): F-type H+-transporting ATPase subunit c [K02110]
atpD (GNK04_21545): F-type H+/Na+-transporting ATPase subunit beta [K02112; EC 7.1.2.2, 7.2.2.1]
GNK04_13845: cytochrome C oxidase subunit IV [K02277; EC 7.1.1.9]
qoxD (GNK04_22485): cytochrome aa3-600 menaquinol oxidase subunit IV [K02829; EC 7.1.1.5]
ppaX (GNK04_19080): pyrophosphatase PpaX [K06019; EC 3.6.1.1]

Name of this pathway: Oxidative phosphorylation - Bacillus sp. N1-1
KEGG pathway bacn00190
Class: Metabolism > Energy metabolism

[Modules complete in this genome]
Cytochrome c oxidase, prokaryotes (M00155)
Cytochrome aa3-600 menaquinol oxidase (M00416)
F-type ATPase, prokaryotes and chloroplasts (M00157)
